Path2Models BMID000000140853: Butanoate metabolism
Organism: Solibacter usitatus (strain Ellin6076)
22 reactions and 33 genes.
The model assigns no subsystems; reactions are grouped by the KEGG pathway of their KEGG reaction, so a group may be only a fragment of its pathway. Arrows are two-way because the pipeline did not curate directions.

- H(+) + crotonoyl-CoA(4-) + FADH2 ⇌ H(+) + butanoyl-CoA + FAD in the intracellular. Butanoyl-CoA:oxygen 2-oxidoreductase (EC 1.3.3.6, 1.3.8.1, 1.3.8.7, 1.3.99.-, 1.3.99.2, 1.3.99.3), encoded by Acid_5310.
- H(+) + NADH(2-) + crotonoyl-CoA(4-) ⇌ butanoyl-CoA + NAD(+) in the intracellular. Butanoyl-CoA:(acceptor) 2,3-oxidoreductase (EC 1.3.1.44, 1.3.8.1, 1.3.99.2), encoded by Acid_5310.
- acetyl-CoA(4-) + butyrate ⇌ butanoyl-CoA + acetate in the intracellular. Butanoyl-CoA:acetate CoA-transferase (EC 2.8.3.8), encoded by MetaCyc_GHSK_5467_MONOMER.
- H(+) + 2-hydroxyglutarate(2-) + acetyl-CoA(4-) ⇌ acetate + 2-Hydroxyglutaryl-CoA in the intracellular. (E)-Glutaconate CoA-transferase (EC 2.8.3.12), encoded by Acid_0248 or Acid_0249.
- 4 H(+) + H2O + trans-glutaconyl-CoA ⇌ 3 H(+) + 2-Hydroxyglutaryl-CoA in the intracellular. R03937 (EC 4.2.1.-), encoded by Acid_0967.
- H(+) + crotonoyl-CoA(4-) + NADPH ⇌ butanoyl-CoA + NADP(+) in the intracellular. butanoyl-CoA:NADP+ 2,3-oxidoreductase (EC 1.3.1.86), encoded by MetaCyc_GHSK_5350_MONOMER.
- H(+) + butanoyl-CoA + NADPH ⇌ butanal + CoA + NADP(+) in the intracellular. butanal:NADP+ oxidoreductase (CoA-acylating) (EC 1.2.1.10, 1.2.1.57), no gene assigned.
- H(+) + NADH(2-) + butanal ⇌ butan-1-ol + NAD(+) in the intracellular. R03544 (EC 1.1.1.-), no gene assigned.
- H(+) + butanal + NADPH ⇌ butan-1-ol + NADP(+) in the intracellular. R03545 (EC 1.1.1.-), no gene assigned.
- 2 H(+) + succinate(2-) + NADPH ⇌ 4-oxobutanoate + H2O + NADP(+) in the intracellular. Succinate-semialdehyde:NADP+ oxidoreductase (EC 1.2.1.16, 1.2.1.79), encoded by Acid_6538 or MetaCyc_GHSK_6587_MONOMER or MetaCyc_GHSK_3129_MONOMER.
- H(+) + acetoacetyl-CoA(4-) + NADPH ⇌ (S)-3-hydroxybutanoyl-CoA(4-) + NADP(+) in the intracellular. (S)-3-Hydroxybutanoyl-CoA:NADP+ oxidoreductase (EC 1.1.1.157, 1.1.1.35), encoded by Acid_5546 or Acid_5696.
- H(+) + NADH(2-) + acetoacetyl-CoA(4-) ⇌ (S)-3-hydroxybutanoyl-CoA(4-) + NAD(+) in the intracellular. (S)-3-Hydroxybutanoyl-CoA:NAD+ oxidoreductase (EC 1.1.1.157, 1.1.1.211, 1.1.1.35), encoded by Acid_5546 or Acid_5696.
- H2O + crotonoyl-CoA(4-) ⇌ (S)-3-hydroxybutanoyl-CoA(4-) in the intracellular. (S)-3-Hydroxybutanoyl-CoA hydro-lyase (EC 4.2.1.-, 4.2.1.116, 4.2.1.17, 4.2.1.55), encoded by Acid_6224.
- 2 H(+) + NADH(2-) + succinate(2-) ⇌ 4-oxobutanoate + H2O + NAD(+) in the intracellular. Succinate-semialdehyde:NAD+ oxidoreductase (EC 1.2.1.16, 1.2.1.24), encoded by Acid_6538 or MetaCyc_GHSK_7188_MONOMER.
- (R)-malate(2-) + NAD(+) ⇌ NADH(2-) + CO(2) + pyruvate in the intracellular. (R)-Malate:NAD+ oxidoreductase (decarboxylating) (EC 1.1.1.83), encoded by Acid_1530.
- H(+) + 2 pyruvate ⇌ CO(2) + 2-acetyllactate in the intracellular. pyruvate:pyruvate acetaldehydetransferase (decarboxylating) (EC 2.2.1.6, 4.1.3.18), encoded by Acid_0179 or Acid_0180 or Acid_2243 or Acid_3099 or Acid_6848 or Acid_7276 or MetaCyc_GHSK_181_MONOMER or MetaCyc_GHSK_182_MONOMER or MetaCyc_GHSK_3127_MONOMER.
- H(+) + CO(2) + reduced ferredoxin + acetyl-CoA(4-) ⇌ CoA + oxidized ferredoxin + pyruvate in the intracellular. pyruvate:ferredoxin 2-oxidoreductase (CoA-acetylating) (EC 1.2.7.-, 1.2.7.1), encoded by Acid_0352 or Acid_0912 or Acid_5391 or Acid_6996.
- 4-oxobutanoate + L-alanine zwitterion ⇌ 4-aminobutanoate + pyruvate in the intracellular. 4-aminobutyrate transaminase (pyruvate dependent) (EC 2.6.1.-, 2.6.1.96), encoded by Acid_2435.
- 4-oxobutanoate + L-glutamate ⇌ 4-aminobutanoate + 2-oxoglutarate in the intracellular. 4-aminobutanoate:2-oxoglutarate aminotransferase (EC 2.6.1.19), encoded by Acid_2435 or MetaCyc_GHSK_2461_MONOMER.
- CoA + pyruvate ⇌ acetyl-CoA(4-) + formate in the intracellular. Acetyl-CoA:formate C-acetyltransferase (EC 1.97.1.4, 2.3.1.54), encoded by Acid_0352 or Acid_0912 or Acid_5391.
- H2O + crotonoyl-CoA(4-) ⇌ (R)-3-hydroxybutanoyl-CoA(4-) in the intracellular. (3R)-3-Hydroxybutanoyl-CoA hydro-lyase (EC 1.1.1.36, 4.2.1.55), encoded by Acid_6224 or MetaCyc_GHSK_6269_MONOMER.
- succinate(2-) + Ubiquinone ⇌ Ubiquinol + fumarate(2-) in the intracellular. Succinate:ubiquinone oxidoreductase (EC 1.3.5.1), encoded by Acid_7401 or Acid_7402 or Acid_7403.

Genes: Acid_5310, Acid_5546, Acid_5696, Acid_6538, MetaCyc_GHSK_7188_MONOMER, MetaCyc_GHSK_6587_MONOMER, MetaCyc_GHSK_3129_MONOMER, Acid_2435, MetaCyc_GHSK_2461_MONOMER, Acid_0179, Acid_0180, Acid_2243, Acid_3099, Acid_6848, Acid_7276, MetaCyc_GHSK_181_MONOMER, MetaCyc_GHSK_182_MONOMER, MetaCyc_GHSK_3127_MONOMER, Acid_6224, MetaCyc_GHSK_6269_MONOMER, Acid_1530, Acid_0967, Acid_0248, Acid_0249, Acid_0352, Acid_0912, Acid_5391, Acid_6996, Acid_7401, Acid_7402, Acid_7403, MetaCyc_GHSK_5467_MONOMER, MetaCyc_GHSK_5350_MONOMER